Valine, leucine and isoleucine degradation in an organism or community that the file does not name
Subsystem of SRR9275517.asm1 (Gibbons-Lab/2021_microbiome_course_data), a genome-scale metabolic model of an organism or community that the file does not name. It holds 5 reactions and 3 genes.
The model file names no subsystems; reactions are grouped by the subsystem or pathway that their identifiers have in BiGG, VMH, KEGG or MetaCyc, so a group may be only a fragment of its pathway.

reaction | equation | compartment | EC | gene rule | PMID
MCCC: Methylcrotonoyl-CoA carboxylase | 3-Methylbut-2-enoyl-CoA + ATP + Bicarbonate => 3-Methylglutaconyl-CoA + ADP + H+ + Phosphate | cytosol | 6.4.1.4 | k141_24_82 and k141_38_595 | -
MGCH: Methylglutaconyl-CoA hydratase | 3-Methylglutaconyl-CoA + H2O <=> Hydroxymethylglutaryl CoA | cytosol | 4.2.1.18 | - | -
OIVD1r: 2-oxoisovalerate dehydrogenase (acylating; 4-methyl-2-oxopentaoate) | 4-Methyl-2-oxopentanoate + CoA + NAD+ <=> CO2 + Isovaleryl-CoA + NADH | cytosol | 1.2.1.25 | k141_16_59 | -
OIVD2: 2-oxoisovalerate dehydrogenase (acylating; 3-methyl-2-oxobutanoate) | 3-Methyl-2-oxobutanoate + CoA + NAD+ => CO2 + Isobutyryl-CoA + NADH | cytosol | 1.2.1.25 | k141_16_59 | -
OIVD3: 2-oxoisovalerate dehydrogenase (acylating; 3-methyl-2-oxopentanoate) | (S)-3-Methyl-2-oxopentanoate + CoA + NAD+ => 2-Methylbutanoyl-CoA + CO2 + NADH | cytosol | 1.2.1.25 | k141_16_59 | -

Genes: k141_24_82, k141_38_595, k141_16_59